Valine, leucine, and isoleucine metabolism in Dakarella massiliensis ND3
Subsystem of EMBL GEMs Dakarella massiliensis ND3, a genome-scale metabolic model of Dakarella massiliensis ND3. It holds 16 reactions and 12 genes.
The model file names no subsystems; reactions are grouped by the subsystem or pathway that their identifiers have in BiGG, VMH, KEGG or MetaCyc, so a group may be only a fragment of its pathway.

reaction | equation | compartment | EC | gene rule | PMID
ACLS: Acetolactate synthase | H+ + 2 Pyruvate => (S)-2-Acetolactate + CO2 | cytosol | 2.2.1.6 | WP_022443060.1 and WP_022443061.1 | -
KARA1: Ketol-acid reductoisomerase (2,3-dihydroxy-3-methylbutanoate) | (R)-2,3-Dihydroxy-3-methylbutanoate + NADP+ <=> (S)-2-Acetolactate + H+ + NADPH | cytosol | 1.1.1.86 | WP_022443059.1 | -
DHAD1: Dihydroxy-acid dehydratase (2,3-dihydroxy-3-methylbutanoate) | (R)-2,3-Dihydroxy-3-methylbutanoate => 3-Methyl-2-oxobutanoate + H2O | cytosol | 4.2.1.9 | WP_022443188.1 | -
IPPS: 2-isopropylmalate synthase | 3-Methyl-2-oxobutanoate + Acetyl-CoA + H2O => 3-Carboxy-3-hydroxy-4-methylpentanoate + CoA + H+ | cytosol | 2.3.3.13 | WP_022444196.1 | -
IPPMIb: 2-isopropylmalate hydratase | 2-Isopropylmaleate + H2O <=> 3-Carboxy-3-hydroxy-4-methylpentanoate | cytosol | 4.2.1.33 | WP_022443574.1 or (WP_022443574.1 and WP_049687201.1) | -
VALTA: Valine transaminase | 2-Oxoglutarate + L-Valine <=> 3-Methyl-2-oxobutanoate + L-Glutamate | cytosol | 2.6.1.6 | WP_022443014.1 | -
ILETA: Isoleucine transaminase | 2-Oxoglutarate + L-Isoleucine <=> (S)-3-Methyl-2-oxopentanoate + L-Glutamate | cytosol | 2.6.1.42 | WP_022443014.1 | -
LEUTA: Leucine transaminase | 2-Oxoglutarate + L-Leucine <=> 4-Methyl-2-oxopentanoate + L-Glutamate | cytosol | 2.6.1.67 | WP_022443014.1 | -
LEUTAi: Leucine transaminase (irreversible) | 4-Methyl-2-oxopentanoate + L-Glutamate => 2-Oxoglutarate + L-Leucine | cytosol | 2.6.1.67 | WP_049687352.1 | -
IPMD: 3-isopropylmalate dehydrogenase | 3-Carboxy-2-hydroxy-4-methylpentanoate + NAD+ => 3-Carboxy-4-methyl-2-oxopentanoate + H+ + NADH | cytosol | 1.1.1.85 | WP_022443572.1 | -
OMCDC: 2-Oxo-4-methyl-3-carboxypentanoate decarboxylation | 3-Carboxy-4-methyl-2-oxopentanoate + H+ => 4-Methyl-2-oxopentanoate + CO2 | cytosol | 1.1.1.85 | none (spontaneous) | -
IPPMIa: 3-isopropylmalate dehydratase | 3-Carboxy-2-hydroxy-4-methylpentanoate <=> 2-Isopropylmaleate + H2O | cytosol | 4.2.1.33 | WP_022443574.1 or (WP_022443574.1 and WP_049687201.1) | -
THRD_L: L-threonine deaminase | L-Threonine => 2-Oxobutanoate + Ammonium | cytosol | 4.3.1.19 | WP_022443112.1 or WP_049686634.1 | -
ACHBS: 2-aceto-2-hydroxybutanoate synthase | 2-Oxobutanoate + H+ + Pyruvate => (S)-2-Aceto-2-hydroxybutanoate + CO2 | cytosol | 2.2.1.6 | WP_022443060.1 and WP_022443061.1 | -
KARA2: Ketol-acid reductoisomerase (2-Acetolactate) | (S)-2-Aceto-2-hydroxybutanoate + H+ + NADPH <=> (R)-2,3-Dihydroxy-3-methylpentanoate + NADP+ | cytosol | 1.1.1.86 | WP_022443059.1 | -
DHAD2: Dihydroxy-acid dehydratase (2,3-dihydroxy-3-methylpentanoate) | (R)-2,3-Dihydroxy-3-methylpentanoate => (S)-3-Methyl-2-oxopentanoate + H2O | cytosol | 4.2.1.9 | WP_022443188.1 | -

Genes: WP_022443060.1, WP_022443061.1, WP_022443188.1, WP_022443014.1, WP_022443572.1, WP_022443574.1, WP_049687201.1, WP_022444196.1, WP_022443059.1, WP_049687352.1, WP_022443112.1, WP_049686634.1